One subsystem of 272947.5 (emmamglass/PATHGENN), a genome-scale metabolic model of Rickettsia prowazekii str. Madrid E: 4 reactions and 1 gene.
The model file names no subsystems; reactions are grouped by the subsystem or pathway that their identifiers have in BiGG, VMH, KEGG or MetaCyc, so a group may be only a fragment of its pathway.
Identifiers like mtv:RVBD_0781 are KEGG genes, often of other species, which seem to stand in for this genome's matching genes.

reaction | equation | compartment | EC | gene rule | PMID
1,2-Benzenediol:oxygen oxidoreductase | 2 L-Tyrosine + O2 -> 2 L-Dopa | cytosol | 1.10.3.1 | - | -
3,4-Dihydroxy-L-Phenylalanine:Oxygen 4,5-Oxidoreductase (Recyclizing) | L-Dopa + O2 -> 4-(L-Alanin-3-yl)-2-hydroxy-cis,cis-muconate 6-semialdehyde + H+ | cytosol | 1.13.11.-, 1.13.11.29 | mtv:RVBD_0781 | -
3,4-Dihydroxy-L-Phenylalanine:Oxygen Oxidoreductase | O2 + 2 L-Dopa -> 2 Dopaquinone + 2 H2O | cytosol | 1.10.3.1 | - | -
4-Hydroxyphenylpyruvate:oxygen oxidoreductase (decarboxylating) | 2 p-hydroxyphenylpyruvate + O2 -> 2 4-Hydroxyphenylacetate + 2 CO2 | cytosol | 1.2.3.13 | - | -

Subsystem: Tyrosine metabolism